One subsystem of filtered-Reactions.tbl (DriesClose/Validation-PaRMMoSaHN), a genome-scale metabolic model of an organism or community that the file does not name: 4 reactions and 2 genes.

1. N-Acetyl-D-glucosamine-6-phosphate amidohydrolase, EC 3.5.1.25, 3.5.1.80
   H2O + N-Acetyl-D-glucosamine 6-phosphate -> Acetate + D-Glucosamine phosphate  (cytosol)
   Genes: KDHFCO_05855
   KEGG R02059; MetaNetX MNXR95528

2. N-Acetyl-D-galactosamine 6-phosphate amidohydrolase, EC 3.5.1.25, 3.5.1.80
   H2O + N-Acetyl-D-galactosamine 6-phosphate <-> Acetate + D-Galactosamine 6-phosphate  (cytosol)
   Genes: KDHFCO_05855
   KEGG R05168; MetaNetX MNXR109369

3. D-glucosamine-6-phosphate aminohydrolase (ketol isomerizing), EC 3.5.99.6, 5.3.1.10
   H2O + D-Glucosamine phosphate -> NH3 + D-fructose-6-phosphate  (cytosol)
   Genes: KDHFCO_04860
   KEGG R00765; MetaNetX MNXR99905

4. D-glucosamine-6-phosphate aminohydrolase (ketol isomerizing), EC 3.5.99.6, 5.3.1.10
   H2O + D-Glucosamine phosphate -> NH3 + 6-O-phosphonato-beta-D-fructofuranose  (cytosol)
   Genes: KDHFCO_04860

Genes: KDHFCO_04860, KDHFCO_05855

Subsystem: N-acetylglucosamine degradation I